Cardiolipin Biosynthesis CL(22:5(4Z,7Z,10Z,13Z,16Z)/16:0/22:5(7Z,10Z,13Z,16Z,19Z)/18:1(11Z)) (SMP0072254, PW073270)

Organism: Mus musculus
Category: Metabolic

Description:
Cardiolipin (CL) is an important component of the inner mitochondrial membrane where it constitutes about 20% of the total lipid composition. It is essential for the optimal function of numerous enzymes that are involved in mitochondrial energy metabolism (Wikipedia). Cardiolipin biosynthesis occurs mainly in the mitochondria, but there also exists an alternative synthesis route for CDP-diacylglycerol that takes place in the endoplasmic reticulum. This second route may supplement this pathway. All membrane-localized enzymes are coloured dark green in the image. First, dihydroxyacetone phosphate (or glycerone phosphate) from glycolysis is used by the cytosolic enzyme glycerol-3-phosphate dehydrogenase [NAD(+)] to synthesize sn-glycerol 3-phosphate. Second, the mitochondrial outer membrane enzyme glycerol-3-phosphate acyltransferase esterifies an acyl-group to the sn-1 position of sn-glycerol 3-phosphate to form 1-acyl-sn-glycerol 3-phosphate (lysophosphatidic acid or LPA). Third, the enzyme 1-acyl-sn-glycerol-3-phosphate acyltransferase converts LPA into phosphatidic acid (PA or 1,2-diacyl-sn-glycerol 3-phosphate) by esterifying an acyl-group to the sn-2 position of the glycerol backbone. PA is then transferred to the inner mitochondrial membrane to continue cardiolipin synthesis. Fourth, magnesium-dependent phosphatidate cytidylyltransferase catalyzes the conversion of PA into CDP-diacylglycerol. Fifth, CDP-diacylglycerol--glycerol-3-phosphate 3-phosphatidyltransferase synthesizes phosphatidylglycerophosphate (PGP). Sixth, phosphatidylglycerophosphatase and protein-tyrosine phosphatase dephosphorylates PGP to form phosphatidylglycerol (PG). Last, cardiolipin synthase catalyzes the synthesis of cardiolipin by transferring a phosphatidyl group from a second CDP-diacylglycerol to PG. It requires a divalent metal cation cofactor.

Steps:
1. NADH + Dihydroxyacetone phosphate + Hydrogen Ion => NAD + Glycerol 3-phosphate; catalyst: Glycerol-3-phosphate dehydrogenase [NAD(+)], cytoplasmic (Gpd1)
2. Osbondoyl-CoA + Glycerol 3-phosphate => Coenzyme A + LPA(22:5(4Z,7Z,10Z,13Z,16Z)/0:0); catalyst: Glycerol-3-phosphate acyltransferase 1, mitochondrial (Gpam)
3. Palmityl-CoA + LPA(22:5(4Z,7Z,10Z,13Z,16Z)/0:0) => Coenzyme A + PA(22:5(4Z,7Z,10Z,13Z,16Z)/16:0); catalyst: 1-acyl-sn-glycerol-3-phosphate acyltransferase epsilon (Agpat5)
4. Transport: PA(22:5(4Z,7Z,10Z,13Z,16Z)/16:0) [Mitochondrial Outer Membrane] => PA(22:5(4Z,7Z,10Z,13Z,16Z)/16:0) [Mitochondrial Inner Membrane]
5. Cytidine triphosphate + PA(22:5(4Z,7Z,10Z,13Z,16Z)/16:0) => Pyrophosphate + CDP-DG(22:5(4Z,7Z,10Z,13Z,16Z)/16:0); catalyst: Phosphatidate cytidylyltransferase 2 (Cds2); EC 2.7.7.41
6. Glycerol 3-phosphate + CDP-DG(22:5(4Z,7Z,10Z,13Z,16Z)/16:0) => Cytidine monophosphate + PGP(22:5(4Z,7Z,10Z,13Z,16Z)/16:0); catalyst: CDP-diacylglycerol--glycerol-3-phosphate 3-phosphatidyltransferase, mitochondrial (Pgs1); EC 2.7.8.5
7. Water + PGP(22:5(4Z,7Z,10Z,13Z,16Z)/16:0) => PG(22:5(4Z,7Z,10Z,13Z,16Z)/16:0) + Phosphate; catalyst: Phosphatidylglycerophosphatase and protein-tyrosine phosphatase 1 (Ptpmt1)
8. CDP-DG(22:5(7Z,10Z,13Z,16Z,19Z)/18:1(11Z)) + PG(22:5(4Z,7Z,10Z,13Z,16Z)/16:0) => CL(22:5(4Z,7Z,10Z,13Z,16Z)/16:0/22:5(7Z,10Z,13Z,16Z,19Z)/18:1(11Z)) + Cytidine monophosphate; catalyst: Cardiolipin synthase (CMP-forming) (Crls1)

Linked pathways:
Glycolysis via Dihydroxyacetone phosphate

Proteins:
Glycerol-3-phosphate acyltransferase 1, mitochondrial (Gpam, Q61586); Phosphatidylglycerophosphatase and protein-tyrosine phosphatase 1 (Ptpmt1, Q66GT5); CDP-diacylglycerol--glycerol-3-phosphate 3-phosphatidyltransferase, mitochondrial (Pgs1, Q8BHF7); Phosphatidate cytidylyltransferase 2 (Cds2, Q99L43); 1-acyl-sn-glycerol-3-phosphate acyltransferase epsilon (Agpat5, Q9D1E8); Cardiolipin synthase (CMP-forming) (Crls1, Q80ZM8); Glycerol-3-phosphate dehydrogenase [NAD(+)], cytoplasmic (Gpd1, P13707)

Metabolites:
CDP-DG(22:5(4Z,7Z,10Z,13Z,16Z)/16:0); CDP-DG(22:5(7Z,10Z,13Z,16Z,19Z)/18:1(11Z)); CL(22:5(4Z,7Z,10Z,13Z,16Z)/16:0/22:5(7Z,10Z,13Z,16Z,19Z)/18:1(11Z)); Coenzyme A; Cytidine monophosphate; Cytidine triphosphate; Dihydroxyacetone phosphate; Glycerol 3-phosphate; Hydrogen Ion; LPA(22:5(4Z,7Z,10Z,13Z,16Z)/0:0); NAD; NADH; Osbondoyl-CoA; PA(22:5(4Z,7Z,10Z,13Z,16Z)/16:0); PG(22:5(4Z,7Z,10Z,13Z,16Z)/16:0); PGP(22:5(4Z,7Z,10Z,13Z,16Z)/16:0); Palmityl-CoA; Phosphate; Pyrophosphate; Water